glyphosate degradation III in Pseudomonas putida KT2440
Subsystem of RA8 (SystemsBioinformatics/pub-data), a genome-scale metabolic model of Pseudomonas putida KT2440. It holds 3 reactions and 3 genes.

reaction | equation | compartment | EC | gene rule | PMID
diphosphate phosphatase;inorganic pyrophosphatase;inorganic diphosphatase | diphosphate + H2O → H+ + 2 phosphate | system | 3.6.1.1 | PP_0538 | -
ribose 1,5-bisphosphate phosphokinase | ATP + alpha-D-ribose 1,5-bisphosphate → ADP + 5-phospho-alpha-D-ribose 1-diphosphate | system | 2.7.4.23 | PP_4469 | -
adenine phosphoribosyltransferase | adenine + 5-phospho-alpha-D-ribose 1-diphosphate → AMP + diphosphate | system | 2.4.2.7 | PP_4266 | -

Genes: PP_4266, PP_0538, PP_4469